AGORA2 Escherichia coli P0304816 4: Tetrahydrobiopterin metabolism
Organism: Escherichia coli P0304816 4
3 reactions and 2 genes.

reaction | equation | compartment | EC | gene rule | PMID
6, 7-Dihydropteridine Reductase | 6,7-dihydrobiopterin + H+ + NADH => NAD+ + 5,6,7,8-tetrahydrobiopterin | cytosol | 1.5.1.34 | ECP03048164_RS04800 | -
GTP Cyclohydrolase I | GTP + H2O => 7,8-dihydroneopterin 3-triphosphate(4-) + Formate + H+ | cytosol | 3.5.4.16 | 1116180.3.2589_1.peg | -
NADPH:6, 7-Dihydropteridine Oxidoreductase Ec:1.5.1.34 | 6,7-dihydrobiopterin + H+ + NADPH => NADP+ + 5,6,7,8-tetrahydrobiopterin | cytosol | - | ECP03048164_RS04800 | -

Genes: ECP03048164_RS04800, 1116180.3.2589_1.peg